# Lipopolysaccharide biosynthesis - Buchnera aphidicola LL01 (Acyrthosiphon pisum)
KEGG pathway bua00540
Organism: Buchnera aphidicola LL01 (Acyrthosiphon pisum) (Prokaryotes > Bacteria > Enterobacteria > Buchnera)
Projected from a reference pathway through KEGG orthologs, so not all of it need apply to this organism.
Class: Metabolism > Glycan biosynthesis and metabolism

Reactions
* Sedoheptulose 7-phosphate <=> D-glycero-beta-D-manno-Heptose 7-phosphate (R05645, EC 5.3.1.28). Catalysed by D-sedoheptulose 7-phosphate isomerase: gmhA (CWO_01300).
* Sedoheptulose 7-phosphate <=> D-glycero-alpha-D-manno-Heptose 7-phosphate (R09769, EC 5.3.1.28). Catalysed by D-sedoheptulose 7-phosphate isomerase: gmhA.
